One subsystem of Model Exported from COBRA Toolbox (emilpaulitz/PCM), a genome-scale metabolic model of Arabidopsis thaliana: 264 reactions and 4 genes (part 1 of 3).

reaction | equation | compartment | EC | gene rule | PMID
galactolipase | 2 H2O, water [chloroplast] + [GL0501] MGDG(16:1(7Z)/16:1(7Z)) [chloroplastMembrane] -> 2 H+, proton [chloroplast] + 3-beta-D-Galactosyl-sn-glycerol [chloroplast] + 2 [FA0101] FA 16:1(7Z) [chloroplastMembrane] | several | 3.1.1.26 | DGL [At1g05800] | -
galactolipase | 2 H2O, water [chloroplast] + [GL0501] MGDG(18:3(9Z,12Z,15Z)/16:2(7Z,10Z)), prokaryotic [chloroplastMembrane] -> 2 H+, proton [chloroplast] + 3-beta-D-Galactosyl-sn-glycerol [chloroplast] + [FA0101] FA 16:2(7Z,10Z) [chloroplastMembrane] + [FA0101] FA 18:3(9Z,12Z,15Z) [chloroplastMembrane] | several | 3.1.1.26 | DGL [At1g05800] | -
galactolipase | 2 H2O, water [chloroplast] + [GL0501] MGDG(18:3(9Z,12Z,15Z)/16:3(7Z,10Z,13Z)), prokaryotic [chloroplastMembrane] -> 2 H+, proton [chloroplast] + 3-beta-D-Galactosyl-sn-glycerol [chloroplast] + [FA0101] FA 16:3(7Z,10Z,13Z) [chloroplastMembrane] + [FA0101] FA 18:3(9Z,12Z,15Z) [chloroplastMembrane] | several | 3.1.1.26 | DGL [At1g05800] | -
galactolipase | 2 H2O, water [chloroplast] + [GL0501] MGDG(18:2(9Z,12Z)/18:2(9Z,12Z)) [chloroplastMembrane] -> 2 H+, proton [chloroplast] + 3-beta-D-Galactosyl-sn-glycerol [chloroplast] + 2 [FA0101] FA 18:2(9Z,12Z) [chloroplastMembrane] | several | 3.1.1.26 | DGL [At1g05800] | -
galactolipase | 2 H2O, water [chloroplast] + [GL0501] MGDG(18:2(9Z,12Z)_18:3(9Z,12Z,15Z)) [chloroplastMembrane] -> 2 H+, proton [chloroplast] + 3-beta-D-Galactosyl-sn-glycerol [chloroplast] + [FA0101] FA 18:2(9Z,12Z) [chloroplastMembrane] + [FA0101] FA 18:3(9Z,12Z,15Z) [chloroplastMembrane] | several | 3.1.1.26 | DGL [At1g05800] | -
galactolipase | 2 H2O, water [chloroplast] + [GL0501] MGDG(18:3(9Z,12Z,15Z)/18:3(9Z,12Z,15Z)) [chloroplastMembrane] -> 2 H+, proton [chloroplast] + 3-beta-D-Galactosyl-sn-glycerol [chloroplast] + 2 [FA0101] FA 18:3(9Z,12Z,15Z) [chloroplastMembrane] | several | 3.1.1.26 | DGL [At1g05800] | -
galactolipase | 2 H2O, water [chloroplast] + [GL0501] MGDG(16:1(7Z)/16:2(7Z,10Z)) [chloroplastMembrane] -> 2 H+, proton [chloroplast] + 3-beta-D-Galactosyl-sn-glycerol [chloroplast] + [FA0101] FA 16:1(7Z) [chloroplastMembrane] + [FA0101] FA 16:2(7Z,10Z) [chloroplastMembrane] | several | 3.1.1.26 | DGL [At1g05800] | -
galactolipase | 2 H2O, water [chloroplast] + [GL0501] MGDG(16:2(7Z,10Z)/16:2(7Z,10Z)) [chloroplastMembrane] -> 2 H+, proton [chloroplast] + 3-beta-D-Galactosyl-sn-glycerol [chloroplast] + 2 [FA0101] FA 16:2(7Z,10Z) [chloroplastMembrane] | several | 3.1.1.26 | DGL [At1g05800] | -
galactolipase | 2 H2O, water [chloroplast] + [GL0501] MGDG(16:2(7Z,10Z)/16:3(7Z,10Z,13Z)) [chloroplastMembrane] -> 2 H+, proton [chloroplast] + 3-beta-D-Galactosyl-sn-glycerol [chloroplast] + [FA0101] FA 16:2(7Z,10Z) [chloroplastMembrane] + [FA0101] FA 16:3(7Z,10Z,13Z) [chloroplastMembrane] | several | 3.1.1.26 | DGL [At1g05800] | -
galactolipase | 2 H2O, water [chloroplast] + [GL0501] MGDG(18:1(9Z)/16:1(7Z)), prokaryotic [chloroplastMembrane] -> 2 H+, proton [chloroplast] + 3-beta-D-Galactosyl-sn-glycerol [chloroplast] + [FA0101] FA 16:1(7Z) [chloroplastMembrane] + [FA0101] FA 18:1(9Z) [chloroplast] | several | 3.1.1.26 | DGL [At1g05800] | -
galactolipase | 2 H2O, water [chloroplast] + [GL0501] MGDG(18:2(9Z,12Z)/16:1(7Z)), prokaryotic [chloroplastMembrane] -> 2 H+, proton [chloroplast] + 3-beta-D-Galactosyl-sn-glycerol [chloroplast] + [FA0101] FA 16:1(7Z) [chloroplastMembrane] + [FA0101] FA 18:2(9Z,12Z) [chloroplastMembrane] | several | 3.1.1.26 | DGL [At1g05800] | -
galactolipase | 2 H2O, water [chloroplast] + [GL0501] MGDG(18:1(9Z)/16:2(7Z,10Z)), prokaryotic [chloroplastMembrane] -> 2 H+, proton [chloroplast] + 3-beta-D-Galactosyl-sn-glycerol [chloroplast] + [FA0101] FA 16:2(7Z,10Z) [chloroplastMembrane] + [FA0101] FA 18:1(9Z) [chloroplast] | several | 3.1.1.26 | DGL [At1g05800] | -
galactolipase | 2 H2O, water [chloroplast] + [GL0501] MGDG(18:2(9Z,12Z)/16:2(7Z,10Z)), prokaryotic [chloroplastMembrane] -> 2 H+, proton [chloroplast] + 3-beta-D-Galactosyl-sn-glycerol [chloroplast] + [FA0101] FA 16:2(7Z,10Z) [chloroplastMembrane] + [FA0101] FA 18:2(9Z,12Z) [chloroplastMembrane] | several | 3.1.1.26 | DGL [At1g05800] | -
galactolipase | 2 H2O, water [chloroplast] + [GL0501] MGDG(18:2(9Z,12Z)/16:3(7Z,10Z,13Z)), prokaryotic [chloroplastMembrane] -> 2 H+, proton [chloroplast] + 3-beta-D-Galactosyl-sn-glycerol [chloroplast] + [FA0101] FA 16:3(7Z,10Z,13Z) [chloroplastMembrane] + [FA0101] FA 18:2(9Z,12Z) [chloroplastMembrane] | several | 3.1.1.26 | DGL [At1g05800] | -
galactolipid galactosyltransferase | [GL0501] MGDG(16:0/16:0) + [GL0501] MGDG(18:2(9Z,12Z)_18:3(9Z,12Z,15Z)) -> [GL0201] DG(16:0/16:0) + [GL0501] DGDG(18:2(9Z,12Z)_18:3(9Z,12Z,15Z)) | chloroplastMembrane | 2.4.1.184 | SFR2 [At3g06510] | -
phytyl ester synthase | [FA0706] 16:0-acp [Hexadecanoyl-[acyl-carrier-protein]] [chloroplast] + [GL0201] DG(16:0/16:0) [chloroplastMembrane] -> holo-[acyl-carrier-protein] [chloroplast] + [GL0301] TG(16:0/16:0/16:0) [plastoglobuli] | several | 2.3.1.- | PES1 [At1g54570] or PES2 [At3g26840] | -
phytyl ester synthase | [FA0705] CoA 18:2(9Z,12Z) [Linoleoyl-CoA] [chloroplastMembrane] + [GL0201] DG(16:0/16:0) [chloroplastMembrane] -> CoA [chloroplast] + [GL0301] TG(16:0/16:0/18:2(9Z,12Z)) [plastoglobuli] | several | 2.3.1.- | PES1 [At1g54570] or PES2 [At3g26840] | -
phytyl ester synthase | [FA0705] CoA 18:3(9Z,12Z,15Z) [Linolenoyl-CoA] [chloroplastMembrane] + [GL0201] DG(16:0/16:0) [chloroplastMembrane] -> CoA [chloroplast] + [GL0301] TG(16:0_16:0_18:3(9Z,12Z,15Z)) [plastoglobuli] | several | 2.3.1.- | PES1 [At1g54570] or PES2 [At3g26840] | -
phytyl ester synthase | [FA0705] CoA 16:1(7Z) [cis-hexadec-7-enoyl-CoA] [chloroplastMembrane] + [GL0201] DG(16:0/16:0) [chloroplastMembrane] -> CoA [chloroplast] + [GL0301] TG(16:0_16:0_16:1(7Z)) [plastoglobuli] | several | 2.3.1.- | PES1 [At1g54570] or PES2 [At3g26840] | -
phytyl ester synthase | [FA0705] CoA 16:2(7Z,10Z) [(7Z,10Z)-Hexadecadienoyl-CoA] [chloroplastMembrane] + [GL0201] DG(16:0/16:0) [chloroplastMembrane] -> CoA [chloroplast] + [GL0301] TG(16:0/16:0/16:2(7Z,10Z)) [plastoglobuli] | several | 2.3.1.- | PES1 [At1g54570] or PES2 [At3g26840] | -
phytyl ester synthase | [FA0705] CoA 16:3(7Z,10Z,13Z) [(7Z,10Z,13Z)-Hexadecatrienoyl-CoA] [chloroplastMembrane] + [GL0201] DG(16:0/16:0) [chloroplastMembrane] -> CoA [chloroplast] + [GL0301] TG(16:0/16:0/16:3(7Z,10Z,13Z)) [plastoglobuli] | several | 2.3.1.- | PES1 [At1g54570] or PES2 [At3g26840] | -
phytyl ester synthase | [FA0706] 18:0-acp [Stearoyl-(acyl-carrier-protein)] [chloroplast] + [GL0201] DG(16:0/16:0) [chloroplastMembrane] -> holo-[acyl-carrier-protein] [chloroplast] + [GL0301] TG(16:0/16:0/18:0) [plastoglobuli] | several | 2.3.1.- | PES1 [At1g54570] or PES2 [At3g26840] | -
phytyl ester synthase | [FA0706] 18:1(9Z)-acp [Oleoyl-(acyl-carrier-protein)] [chloroplast] + [GL0201] DG(16:0/16:0) [chloroplastMembrane] -> holo-[acyl-carrier-protein] [chloroplast] + [GL0301] TG(16:0_16:0_18:1(9Z)) [plastoglobuli] | several | 2.3.1.- | PES1 [At1g54570] or PES2 [At3g26840] | -
galactolipid galactosyltransferase | [GL0501] MGDG(16:1(7Z)/16:1(7Z)) + [GL0501] MGDG(18:3(9Z,12Z,15Z)/18:3(9Z,12Z,15Z)) -> [GL0201] DG(16:1(7Z)/16:1(7Z)) + [GL0501] DGDG(18:3(9Z,12Z,15Z)/18:3(9Z,12Z,15Z)) | chloroplastMembrane | 2.4.1.184 | SFR2 [At3g06510] | -
phytyl ester synthase | [FA0705] CoA 18:2(9Z,12Z) [Linoleoyl-CoA] [chloroplastMembrane] + [GL0201] DG(16:1(7Z)/16:1(7Z)) [chloroplastMembrane] -> CoA [chloroplast] + [GL0301] TG(16:1(7Z)_16:1(7Z)_18:2(9Z,12Z)) [plastoglobuli] | several | 2.3.1.- | PES1 [At1g54570] or PES2 [At3g26840] | -
phytyl ester synthase | [FA0705] CoA 18:3(9Z,12Z,15Z) [Linolenoyl-CoA] [chloroplastMembrane] + [GL0201] DG(16:1(7Z)/16:1(7Z)) [chloroplastMembrane] -> CoA [chloroplast] + [GL0301] TG(16:1(7Z)/16:1(7Z)/18:3(9Z,12Z,15Z)) [plastoglobuli] | several | 2.3.1.- | PES1 [At1g54570] or PES2 [At3g26840] | -
phytyl ester synthase | [FA0705] CoA 16:1(7Z) [cis-hexadec-7-enoyl-CoA] [chloroplastMembrane] + [GL0201] DG(16:1(7Z)/16:1(7Z)) [chloroplastMembrane] -> CoA [chloroplast] + [GL0301] TG(16:1(7Z)/16:1(7Z)/16:1(7Z)) [plastoglobuli] | several | 2.3.1.- | PES1 [At1g54570] or PES2 [At3g26840] | -
phytyl ester synthase | [FA0706] 16:0-acp [Hexadecanoyl-[acyl-carrier-protein]] [chloroplast] + [GL0201] DG(16:1(7Z)/16:1(7Z)) [chloroplastMembrane] -> holo-[acyl-carrier-protein] [chloroplast] + [GL0301] TG(16:0_16:1(7Z)_16:1(7Z)) [plastoglobuli] | several | 2.3.1.- | PES1 [At1g54570] or PES2 [At3g26840] | -
phytyl ester synthase | [FA0705] CoA 16:2(7Z,10Z) [(7Z,10Z)-Hexadecadienoyl-CoA] [chloroplastMembrane] + [GL0201] DG(16:1(7Z)/16:1(7Z)) [chloroplastMembrane] -> CoA [chloroplast] + [GL0301] TG(16:1(7Z)_16:1(7Z)_16:2(7Z,10Z)) [plastoglobuli] | several | 2.3.1.- | PES1 [At1g54570] or PES2 [At3g26840] | -
phytyl ester synthase | [FA0705] CoA 16:3(7Z,10Z,13Z) [(7Z,10Z,13Z)-Hexadecatrienoyl-CoA] [chloroplastMembrane] + [GL0201] DG(16:1(7Z)/16:1(7Z)) [chloroplastMembrane] -> CoA [chloroplast] + [GL0301] TG(16:1(7Z)/16:1(7Z)/16:3(7Z,10Z,13Z)) [plastoglobuli] | several | 2.3.1.- | PES1 [At1g54570] or PES2 [At3g26840] | -
phytyl ester synthase | [FA0706] 18:0-acp [Stearoyl-(acyl-carrier-protein)] [chloroplast] + [GL0201] DG(16:1(7Z)/16:1(7Z)) [chloroplastMembrane] -> holo-[acyl-carrier-protein] [chloroplast] + [GL0301] TG(16:1(7Z)/16:1(7Z)/18:0) [plastoglobuli] | several | 2.3.1.- | PES1 [At1g54570] or PES2 [At3g26840] | -
phytyl ester synthase | [FA0706] 18:1(9Z)-acp [Oleoyl-(acyl-carrier-protein)] [chloroplast] + [GL0201] DG(16:1(7Z)/16:1(7Z)) [chloroplastMembrane] -> holo-[acyl-carrier-protein] [chloroplast] + [GL0301] TG(16:1(7Z)_16:1(7Z)_18:1(9Z)) [plastoglobuli] | several | 2.3.1.- | PES1 [At1g54570] or PES2 [At3g26840] | -
galactolipid galactosyltransferase | [GL0501] MGDG(16:1(7Z)/16:1(7Z)) + [GL0501] MGDG(18:3(9Z,12Z,15Z)/16:2(7Z,10Z)), prokaryotic -> [GL0201] DG(16:1(7Z)/16:1(7Z)) + [GL0501] DGDG(18:3(9Z,12Z,15Z)/16:2(7Z,10Z)), prokaryotic | chloroplastMembrane | 2.4.1.184 | SFR2 [At3g06510] | -
galactolipid galactosyltransferase | [GL0501] MGDG(16:1(7Z)/16:1(7Z)) + [GL0501] MGDG(18:3(9Z,12Z,15Z)/16:3(7Z,10Z,13Z)), prokaryotic -> [GL0201] DG(16:1(7Z)/16:1(7Z)) + [GL0501] DGDG(18:3(9Z,12Z,15Z)/16:3(7Z,10Z,13Z)), prokaryotic | chloroplastMembrane | 2.4.1.184 | SFR2 [At3g06510] | -
galactolipid galactosyltransferase | [GL0501] MGDG(16:1(7Z)/16:1(7Z)) + [GL0501] MGDG(18:2(9Z,12Z)_18:3(9Z,12Z,15Z)) -> [GL0201] DG(18:2(9Z,12Z)_18:3(9Z,12Z,15Z)) + [GL0501] DGDG(16:1(7Z)/16:1(7Z)) | chloroplastMembrane | 2.4.1.184 | SFR2 [At3g06510] | -
phytyl ester synthase | [FA0706] 18:1(9Z)-acp [Oleoyl-(acyl-carrier-protein)] [chloroplast] + [GL0201] DG(18:2(9Z,12Z)_18:3(9Z,12Z,15Z)) [chloroplastMembrane] -> holo-[acyl-carrier-protein] [chloroplast] + [GL0301] TG(18:1(9Z)_18:2(9Z,12Z)_18:3(9Z,12Z,15Z)) [plastoglobuli] | several | 2.3.1.- | PES1 [At1g54570] or PES2 [At3g26840] | -
phytyl ester synthase | [FA0705] CoA 18:2(9Z,12Z) [Linoleoyl-CoA] [chloroplastMembrane] + [GL0201] DG(18:2(9Z,12Z)_18:3(9Z,12Z,15Z)) [chloroplastMembrane] -> CoA [chloroplast] + [GL0301] TG(18:2(9Z,12Z)_18:2(9Z,12Z)_18:3(9Z,12Z,15Z)) [plastoglobuli] | several | 2.3.1.- | PES1 [At1g54570] or PES2 [At3g26840] | -
phytyl ester synthase | [FA0705] CoA 18:3(9Z,12Z,15Z) [Linolenoyl-CoA] [chloroplastMembrane] + [GL0201] DG(18:2(9Z,12Z)_18:3(9Z,12Z,15Z)) [chloroplastMembrane] -> CoA [chloroplast] + [GL0301] TG(18:2(9Z,12Z)_18:3(9Z,12Z,15Z)_18:3(9Z,12Z,15Z)) [plastoglobuli] | several | 2.3.1.- | PES1 [At1g54570] or PES2 [At3g26840] | -
phytyl ester synthase | [FA0706] 16:0-acp [Hexadecanoyl-[acyl-carrier-protein]] [chloroplast] + [GL0201] DG(18:2(9Z,12Z)_18:3(9Z,12Z,15Z)) [chloroplastMembrane] -> holo-[acyl-carrier-protein] [chloroplast] + [GL0301] TG(16:0_18:2(9Z,12Z)_18:3(9Z,12Z,15Z)) [plastoglobuli] | several | 2.3.1.- | PES1 [At1g54570] or PES2 [At3g26840] | -
phytyl ester synthase | [FA0705] CoA 16:1(7Z) [cis-hexadec-7-enoyl-CoA] [chloroplastMembrane] + [GL0201] DG(18:2(9Z,12Z)_18:3(9Z,12Z,15Z)) [chloroplastMembrane] -> CoA [chloroplast] + [GL0301] TG(16:1(7Z)_18:2(9Z,12Z)_18:3(9Z,12Z,15Z)) [plastoglobuli] | several | 2.3.1.- | PES1 [At1g54570] or PES2 [At3g26840] | -
phytyl ester synthase | [FA0705] CoA 16:2(7Z,10Z) [(7Z,10Z)-Hexadecadienoyl-CoA] [chloroplastMembrane] + [GL0201] DG(18:2(9Z,12Z)_18:3(9Z,12Z,15Z)) [chloroplastMembrane] -> CoA [chloroplast] + [GL0301] TG(16:2(7Z,10Z)_18:2(9Z,12Z)_18:3(9Z,12Z,15Z)) [plastoglobuli] | several | 2.3.1.- | PES1 [At1g54570] or PES2 [At3g26840] | -
phytyl ester synthase | [FA0705] CoA 16:3(7Z,10Z,13Z) [(7Z,10Z,13Z)-Hexadecatrienoyl-CoA] [chloroplastMembrane] + [GL0201] DG(18:2(9Z,12Z)_18:3(9Z,12Z,15Z)) [chloroplastMembrane] -> CoA [chloroplast] + [GL0301] TG(16:3(7Z,10Z,13Z)_18:2(9Z,12Z)_18:3(9Z,12Z,15Z)) [plastoglobuli] | several | 2.3.1.- | PES1 [At1g54570] or PES2 [At3g26840] | -
phytyl ester synthase | [FA0706] 18:0-acp [Stearoyl-(acyl-carrier-protein)] [chloroplast] + [GL0201] DG(18:2(9Z,12Z)_18:3(9Z,12Z,15Z)) [chloroplastMembrane] -> holo-[acyl-carrier-protein] [chloroplast] + [GL0301] TG(18:2(9Z,12Z)/18:3(9Z,12Z,15Z)/18:0) [plastoglobuli] | several | 2.3.1.- | PES1 [At1g54570] or PES2 [At3g26840] | -
galactolipid galactosyltransferase | [GL0501] MGDG(16:1(7Z)/16:1(7Z)) + [GL0501] MGDG(18:3(9Z,12Z,15Z)/18:3(9Z,12Z,15Z)) -> [GL0201] DG(18:3(9Z,12Z,15Z)/18:3(9Z,12Z,15Z)) + [GL0501] DGDG(16:1(7Z)/16:1(7Z)) | chloroplastMembrane | 2.4.1.184 | SFR2 [At3g06510] | -
phytyl ester synthase | [FA0706] 18:1(9Z)-acp [Oleoyl-(acyl-carrier-protein)] [chloroplast] + [GL0201] DG(18:3(9Z,12Z,15Z)/18:3(9Z,12Z,15Z)) [chloroplastMembrane] -> holo-[acyl-carrier-protein] [chloroplast] + [GL0301] TG(18:3(9Z,12Z,15Z)/18:3(9Z,12Z,15Z)/18:1(9Z)) [plastoglobuli] | several | 2.3.1.- | PES1 [At1g54570] or PES2 [At3g26840] | -
phytyl ester synthase | [FA0705] CoA 18:2(9Z,12Z) [Linoleoyl-CoA] [chloroplastMembrane] + [GL0201] DG(18:3(9Z,12Z,15Z)/18:3(9Z,12Z,15Z)) [chloroplastMembrane] -> CoA [chloroplast] + [GL0301] TG(18:2(9Z,12Z)_18:3(9Z,12Z,15Z)_18:3(9Z,12Z,15Z)) [plastoglobuli] | several | 2.3.1.- | PES1 [At1g54570] or PES2 [At3g26840] | -
phytyl ester synthase | [FA0705] CoA 18:3(9Z,12Z,15Z) [Linolenoyl-CoA] [chloroplastMembrane] + [GL0201] DG(18:3(9Z,12Z,15Z)/18:3(9Z,12Z,15Z)) [chloroplastMembrane] -> CoA [chloroplast] + [GL0301] TG(18:3(9Z,12Z,15Z)/18:3(9Z,12Z,15Z)/18:3(9Z,12Z,15Z)) [plastoglobuli] | several | 2.3.1.- | PES1 [At1g54570] or PES2 [At3g26840] | -
phytyl ester synthase | [FA0706] 16:0-acp [Hexadecanoyl-[acyl-carrier-protein]] [chloroplast] + [GL0201] DG(18:3(9Z,12Z,15Z)/18:3(9Z,12Z,15Z)) [chloroplastMembrane] -> holo-[acyl-carrier-protein] [chloroplast] + [GL0301] TG(16:0_18:3(9Z,12Z,15Z)_18:3(9Z,12Z,15Z)) [plastoglobuli] | several | 2.3.1.- | PES1 [At1g54570] or PES2 [At3g26840] | -
phytyl ester synthase | [FA0705] CoA 16:1(7Z) [cis-hexadec-7-enoyl-CoA] [chloroplastMembrane] + [GL0201] DG(18:3(9Z,12Z,15Z)/18:3(9Z,12Z,15Z)) [chloroplastMembrane] -> CoA [chloroplast] + [GL0301] TG(18:3(9Z,12Z,15Z)/18:3(9Z,12Z,15Z)/16:1(7Z)) [plastoglobuli] | several | 2.3.1.- | PES1 [At1g54570] or PES2 [At3g26840] | -
phytyl ester synthase | [FA0705] CoA 16:2(7Z,10Z) [(7Z,10Z)-Hexadecadienoyl-CoA] [chloroplastMembrane] + [GL0201] DG(18:3(9Z,12Z,15Z)/18:3(9Z,12Z,15Z)) [chloroplastMembrane] -> CoA [chloroplast] + [GL0301] TG(16:2(7Z,10Z)_18:3(9Z,12Z,15Z)_18:3(9Z,12Z,15Z)) [plastoglobuli] | several | 2.3.1.- | PES1 [At1g54570] or PES2 [At3g26840] | -
phytyl ester synthase | [FA0705] CoA 16:3(7Z,10Z,13Z) [(7Z,10Z,13Z)-Hexadecatrienoyl-CoA] [chloroplastMembrane] + [GL0201] DG(18:3(9Z,12Z,15Z)/18:3(9Z,12Z,15Z)) [chloroplastMembrane] -> CoA [chloroplast] + [GL0301] TG(16:3(7Z,10Z,13Z)_18:3(9Z,12Z,15Z)_18:3(9Z,12Z,15Z)) [plastoglobuli] | several | 2.3.1.- | PES1 [At1g54570] or PES2 [At3g26840] | -
phytyl ester synthase | [FA0706] 18:0-acp [Stearoyl-(acyl-carrier-protein)] [chloroplast] + [GL0201] DG(18:3(9Z,12Z,15Z)/18:3(9Z,12Z,15Z)) [chloroplastMembrane] -> holo-[acyl-carrier-protein] [chloroplast] + [GL0301] TG(18:3(9Z,12Z,15Z)/18:3(9Z,12Z,15Z)/18:0) [plastoglobuli] | several | 2.3.1.- | PES1 [At1g54570] or PES2 [At3g26840] | -
galactolipid galactosyltransferase | [GL0501] MGDG(16:1(7Z)/16:2(7Z,10Z)) + [GL0501] MGDG(18:2(9Z,12Z)_18:3(9Z,12Z,15Z)) -> [GL0201] DG(16:1(7Z)_16:2(7Z,10Z)) + [GL0501] DGDG(18:2(9Z,12Z)_18:3(9Z,12Z,15Z)) | chloroplastMembrane | 2.4.1.184 | SFR2 [At3g06510] | -
phytyl ester synthase | [FA0705] CoA 18:2(9Z,12Z) [Linoleoyl-CoA] [chloroplastMembrane] + [GL0201] DG(16:1(7Z)_16:2(7Z,10Z)) [chloroplastMembrane] -> CoA [chloroplast] + [GL0301] TG(16:1(7Z)_16:2(7Z,10Z)_18:2(9Z,12Z)) [plastoglobuli] | several | 2.3.1.- | PES1 [At1g54570] or PES2 [At3g26840] | -
phytyl ester synthase | [FA0705] CoA 18:3(9Z,12Z,15Z) [Linolenoyl-CoA] [chloroplastMembrane] + [GL0201] DG(16:1(7Z)_16:2(7Z,10Z)) [chloroplastMembrane] -> CoA [chloroplast] + [GL0301] TG(16:1(7Z)_16:2(7Z,10Z)_18:3(9Z,12Z,15Z)) [plastoglobuli] | several | 2.3.1.- | PES1 [At1g54570] or PES2 [At3g26840] | -
phytyl ester synthase | [FA0705] CoA 16:1(7Z) [cis-hexadec-7-enoyl-CoA] [chloroplastMembrane] + [GL0201] DG(16:1(7Z)_16:2(7Z,10Z)) [chloroplastMembrane] -> CoA [chloroplast] + [GL0301] TG(16:1(7Z)_16:1(7Z)_16:2(7Z,10Z)) [plastoglobuli] | several | 2.3.1.- | PES1 [At1g54570] or PES2 [At3g26840] | -
phytyl ester synthase | [FA0706] 16:0-acp [Hexadecanoyl-[acyl-carrier-protein]] [chloroplast] + [GL0201] DG(16:1(7Z)_16:2(7Z,10Z)) [chloroplastMembrane] -> holo-[acyl-carrier-protein] [chloroplast] + [GL0301] TG(16:0_16:1(7Z)_16:2(7Z,10Z)) [plastoglobuli] | several | 2.3.1.- | PES1 [At1g54570] or PES2 [At3g26840] | -
phytyl ester synthase | [FA0705] CoA 16:2(7Z,10Z) [(7Z,10Z)-Hexadecadienoyl-CoA] [chloroplastMembrane] + [GL0201] DG(16:1(7Z)_16:2(7Z,10Z)) [chloroplastMembrane] -> CoA [chloroplast] + [GL0301] TG(16:1(7Z)_16:2(7Z,10Z)_16:2(7Z,10Z)) [plastoglobuli] | several | 2.3.1.- | PES1 [At1g54570] or PES2 [At3g26840] | -
phytyl ester synthase | [FA0705] CoA 16:3(7Z,10Z,13Z) [(7Z,10Z,13Z)-Hexadecatrienoyl-CoA] [chloroplastMembrane] + [GL0201] DG(16:1(7Z)_16:2(7Z,10Z)) [chloroplastMembrane] -> CoA [chloroplast] + [GL0301] TG(16:1(7Z)_16:2(7Z,10Z)_16:3(7Z,10Z,13Z)) [plastoglobuli] | several | 2.3.1.- | PES1 [At1g54570] or PES2 [At3g26840] | -
phytyl ester synthase | [FA0706] 18:0-acp [Stearoyl-(acyl-carrier-protein)] [chloroplast] + [GL0201] DG(16:1(7Z)_16:2(7Z,10Z)) [chloroplastMembrane] -> holo-[acyl-carrier-protein] [chloroplast] + [GL0301] TG(16:1(7Z)/16:2(7Z,10Z)/18:0) [plastoglobuli] | several | 2.3.1.- | PES1 [At1g54570] or PES2 [At3g26840] | -
phytyl ester synthase | [FA0706] 18:1(9Z)-acp [Oleoyl-(acyl-carrier-protein)] [chloroplast] + [GL0201] DG(16:1(7Z)_16:2(7Z,10Z)) [chloroplastMembrane] -> holo-[acyl-carrier-protein] [chloroplast] + [GL0301] TG(16:1(7Z)_16:2(7Z,10Z)_18:1(9Z)) [plastoglobuli] | several | 2.3.1.- | PES1 [At1g54570] or PES2 [At3g26840] | -
galactolipid galactosyltransferase | [GL0501] MGDG(16:1(7Z)/16:2(7Z,10Z)) + [GL0501] MGDG(18:3(9Z,12Z,15Z)/18:3(9Z,12Z,15Z)) -> [GL0201] DG(16:1(7Z)_16:2(7Z,10Z)) + [GL0501] DGDG(18:3(9Z,12Z,15Z)/18:3(9Z,12Z,15Z)) | chloroplastMembrane | 2.4.1.184 | SFR2 [At3g06510] | -
galactolipid galactosyltransferase | [GL0501] MGDG(16:1(7Z)/16:2(7Z,10Z)) + [GL0501] MGDG(18:3(9Z,12Z,15Z)/16:2(7Z,10Z)), prokaryotic -> [GL0201] DG(16:1(7Z)_16:2(7Z,10Z)) + [GL0501] DGDG(18:3(9Z,12Z,15Z)/16:2(7Z,10Z)), prokaryotic | chloroplastMembrane | 2.4.1.184 | SFR2 [At3g06510] | -
galactolipid galactosyltransferase | [GL0501] MGDG(16:1(7Z)/16:2(7Z,10Z)) + [GL0501] MGDG(18:3(9Z,12Z,15Z)/16:3(7Z,10Z,13Z)), prokaryotic -> [GL0201] DG(16:1(7Z)_16:2(7Z,10Z)) + [GL0501] DGDG(18:3(9Z,12Z,15Z)/16:3(7Z,10Z,13Z)), prokaryotic | chloroplastMembrane | 2.4.1.184 | SFR2 [At3g06510] | -
galactolipid galactosyltransferase | [GL0501] MGDG(16:1(7Z)/16:2(7Z,10Z)) + [GL0501] MGDG(18:2(9Z,12Z)_18:3(9Z,12Z,15Z)) -> [GL0201] DG(18:2(9Z,12Z)_18:3(9Z,12Z,15Z)) + [GL0501] DGDG(16:1(7Z)_16:2(7Z,10Z)) | chloroplastMembrane | 2.4.1.184 | SFR2 [At3g06510] | -
galactolipid galactosyltransferase | [GL0501] MGDG(16:0/16:0) + [GL0501] MGDG(18:3(9Z,12Z,15Z)/18:3(9Z,12Z,15Z)) -> [GL0201] DG(16:0/16:0) + [GL0501] DGDG(18:3(9Z,12Z,15Z)/18:3(9Z,12Z,15Z)) | chloroplastMembrane | 2.4.1.184 | SFR2 [At3g06510] | -
galactolipid galactosyltransferase | [GL0501] MGDG(16:1(7Z)/16:2(7Z,10Z)) + [GL0501] MGDG(18:3(9Z,12Z,15Z)/18:3(9Z,12Z,15Z)) -> [GL0201] DG(18:3(9Z,12Z,15Z)/18:3(9Z,12Z,15Z)) + [GL0501] DGDG(16:1(7Z)_16:2(7Z,10Z)) | chloroplastMembrane | 2.4.1.184 | SFR2 [At3g06510] | -
galactolipid galactosyltransferase | [GL0501] MGDG(16:2(7Z,10Z)/16:2(7Z,10Z)) + [GL0501] MGDG(18:2(9Z,12Z)_18:3(9Z,12Z,15Z)) -> [GL0201] DG(16:2(7Z,10Z)/16:2(7Z,10Z)) + [GL0501] DGDG(18:2(9Z,12Z)_18:3(9Z,12Z,15Z)) | chloroplastMembrane | 2.4.1.184 | SFR2 [At3g06510] | -
phytyl ester synthase | [FA0706] 18:1(9Z)-acp [Oleoyl-(acyl-carrier-protein)] [chloroplast] + [GL0201] DG(16:2(7Z,10Z)/16:2(7Z,10Z)) [chloroplastMembrane] -> holo-[acyl-carrier-protein] [chloroplast] + [GL0301] TG(16:2(7Z,10Z)_16:2(7Z,10Z)_18:1(9Z)) [plastoglobuli] | several | 2.3.1.- | PES1 [At1g54570] or PES2 [At3g26840] | -
phytyl ester synthase | [FA0705] CoA 18:2(9Z,12Z) [Linoleoyl-CoA] [chloroplastMembrane] + [GL0201] DG(16:2(7Z,10Z)/16:2(7Z,10Z)) [chloroplastMembrane] -> CoA [chloroplast] + [GL0301] TG(16:2(7Z,10Z)_16:2(7Z,10Z)_18:2(9Z,12Z)) [plastoglobuli] | several | 2.3.1.- | PES1 [At1g54570] or PES2 [At3g26840] | -
phytyl ester synthase | [FA0705] CoA 18:3(9Z,12Z,15Z) [Linolenoyl-CoA] [chloroplastMembrane] + [GL0201] DG(16:2(7Z,10Z)/16:2(7Z,10Z)) [chloroplastMembrane] -> CoA [chloroplast] + [GL0301] TG(16:2(7Z,10Z)_16:2(7Z,10Z)_18:3(9Z,12Z,15Z)) [plastoglobuli] | several | 2.3.1.- | PES1 [At1g54570] or PES2 [At3g26840] | -
phytyl ester synthase | [FA0705] CoA 16:1(7Z) [cis-hexadec-7-enoyl-CoA] [chloroplastMembrane] + [GL0201] DG(16:2(7Z,10Z)/16:2(7Z,10Z)) [chloroplastMembrane] -> CoA [chloroplast] + [GL0301] TG(16:1(7Z)_16:2(7Z,10Z)_16:2(7Z,10Z)) [plastoglobuli] | several | 2.3.1.- | PES1 [At1g54570] or PES2 [At3g26840] | -
phytyl ester synthase | [FA0705] CoA 16:2(7Z,10Z) [(7Z,10Z)-Hexadecadienoyl-CoA] [chloroplastMembrane] + [GL0201] DG(16:2(7Z,10Z)/16:2(7Z,10Z)) [chloroplastMembrane] -> CoA [chloroplast] + [GL0301] TG(16:2(7Z,10Z)/16:2(7Z,10Z)/16:2(7Z,10Z)) [plastoglobuli] | several | 2.3.1.- | PES1 [At1g54570] or PES2 [At3g26840] | -
phytyl ester synthase | [FA0706] 16:0-acp [Hexadecanoyl-[acyl-carrier-protein]] [chloroplast] + [GL0201] DG(16:2(7Z,10Z)/16:2(7Z,10Z)) [chloroplastMembrane] -> holo-[acyl-carrier-protein] [chloroplast] + [GL0301] TG(16:2(7Z,10Z)/16:2(7Z,10Z)/16:0) [plastoglobuli] | several | 2.3.1.- | PES1 [At1g54570] or PES2 [At3g26840] | -
phytyl ester synthase | [FA0705] CoA 16:3(7Z,10Z,13Z) [(7Z,10Z,13Z)-Hexadecatrienoyl-CoA] [chloroplastMembrane] + [GL0201] DG(16:2(7Z,10Z)/16:2(7Z,10Z)) [chloroplastMembrane] -> CoA [chloroplast] + [GL0301] TG(16:2(7Z,10Z)_16:2(7Z,10Z)_16:3(7Z,10Z,13Z)) [plastoglobuli] | several | 2.3.1.- | PES1 [At1g54570] or PES2 [At3g26840] | -
phytyl ester synthase | [FA0706] 18:0-acp [Stearoyl-(acyl-carrier-protein)] [chloroplast] + [GL0201] DG(16:2(7Z,10Z)/16:2(7Z,10Z)) [chloroplastMembrane] -> holo-[acyl-carrier-protein] [chloroplast] + [GL0301] TG(16:2(7Z,10Z)/16:2(7Z,10Z)/18:0) [plastoglobuli] | several | 2.3.1.- | PES1 [At1g54570] or PES2 [At3g26840] | -
galactolipid galactosyltransferase | [GL0501] MGDG(16:2(7Z,10Z)/16:2(7Z,10Z)) + [GL0501] MGDG(18:3(9Z,12Z,15Z)/18:3(9Z,12Z,15Z)) -> [GL0201] DG(16:2(7Z,10Z)/16:2(7Z,10Z)) + [GL0501] DGDG(18:3(9Z,12Z,15Z)/18:3(9Z,12Z,15Z)) | chloroplastMembrane | 2.4.1.184 | SFR2 [At3g06510] | -
galactolipid galactosyltransferase | [GL0501] MGDG(16:2(7Z,10Z)/16:2(7Z,10Z)) + [GL0501] MGDG(18:3(9Z,12Z,15Z)/16:2(7Z,10Z)), prokaryotic -> [GL0201] DG(16:2(7Z,10Z)/16:2(7Z,10Z)) + [GL0501] DGDG(18:3(9Z,12Z,15Z)/16:2(7Z,10Z)), prokaryotic | chloroplastMembrane | 2.4.1.184 | SFR2 [At3g06510] | -
galactolipid galactosyltransferase | [GL0501] MGDG(16:2(7Z,10Z)/16:2(7Z,10Z)) + [GL0501] MGDG(18:3(9Z,12Z,15Z)/16:3(7Z,10Z,13Z)), prokaryotic -> [GL0201] DG(16:2(7Z,10Z)/16:2(7Z,10Z)) + [GL0501] DGDG(18:3(9Z,12Z,15Z)/16:3(7Z,10Z,13Z)), prokaryotic | chloroplastMembrane | 2.4.1.184 | SFR2 [At3g06510] | -
galactolipid galactosyltransferase | [GL0501] MGDG(16:2(7Z,10Z)/16:2(7Z,10Z)) + [GL0501] MGDG(18:2(9Z,12Z)_18:3(9Z,12Z,15Z)) -> [GL0201] DG(18:2(9Z,12Z)_18:3(9Z,12Z,15Z)) + [GL0501] DGDG(16:2(7Z,10Z)/16:2(7Z,10Z)) | chloroplastMembrane | 2.4.1.184 | SFR2 [At3g06510] | -
galactolipid galactosyltransferase | [GL0501] MGDG(16:2(7Z,10Z)/16:2(7Z,10Z)) + [GL0501] MGDG(18:3(9Z,12Z,15Z)/18:3(9Z,12Z,15Z)) -> [GL0201] DG(18:3(9Z,12Z,15Z)/18:3(9Z,12Z,15Z)) + [GL0501] DGDG(16:2(7Z,10Z)/16:2(7Z,10Z)) | chloroplastMembrane | 2.4.1.184 | SFR2 [At3g06510] | -
galactolipid galactosyltransferase | [GL0501] MGDG(16:2(7Z,10Z)/16:3(7Z,10Z,13Z)) + [GL0501] MGDG(18:2(9Z,12Z)_18:3(9Z,12Z,15Z)) -> [GL0201] DG(16:2(7Z,10Z)/16:3(7Z,10Z,13Z)) + [GL0501] DGDG(18:2(9Z,12Z)_18:3(9Z,12Z,15Z)) | chloroplastMembrane | 2.4.1.184 | SFR2 [At3g06510] | -
phytyl ester synthase | [FA0706] 18:1(9Z)-acp [Oleoyl-(acyl-carrier-protein)] [chloroplast] + [GL0201] DG(16:2(7Z,10Z)/16:3(7Z,10Z,13Z)) [chloroplastMembrane] -> holo-[acyl-carrier-protein] [chloroplast] + [GL0301] TG(16:2(7Z,10Z)_16:3(7Z,10Z,13Z)_18:1(9Z)) [plastoglobuli] | several | 2.3.1.- | PES1 [At1g54570] or PES2 [At3g26840] | -
phytyl ester synthase | [FA0705] CoA 18:2(9Z,12Z) [Linoleoyl-CoA] [chloroplastMembrane] + [GL0201] DG(16:2(7Z,10Z)/16:3(7Z,10Z,13Z)) [chloroplastMembrane] -> CoA [chloroplast] + [GL0301] TG(16:2(7Z,10Z)_16:3(7Z,10Z,13Z)_18:2(9Z,12Z)) [plastoglobuli] | several | 2.3.1.- | PES1 [At1g54570] or PES2 [At3g26840] | -
phytyl ester synthase | [FA0705] CoA 18:3(9Z,12Z,15Z) [Linolenoyl-CoA] [chloroplastMembrane] + [GL0201] DG(16:2(7Z,10Z)/16:3(7Z,10Z,13Z)) [chloroplastMembrane] -> CoA [chloroplast] + [GL0301] TG(16:2(7Z,10Z)_16:3(7Z,10Z,13Z)_18:3(9Z,12Z,15Z)) [plastoglobuli] | several | 2.3.1.- | PES1 [At1g54570] or PES2 [At3g26840] | -
phytyl ester synthase | [FA0705] CoA 16:1(7Z) [cis-hexadec-7-enoyl-CoA] [chloroplastMembrane] + [GL0201] DG(16:2(7Z,10Z)/16:3(7Z,10Z,13Z)) [chloroplastMembrane] -> CoA [chloroplast] + [GL0301] TG(16:1(7Z)_16:2(7Z,10Z)_16:3(7Z,10Z,13Z)) [plastoglobuli] | several | 2.3.1.- | PES1 [At1g54570] or PES2 [At3g26840] | -
phytyl ester synthase | [FA0705] CoA 16:2(7Z,10Z) [(7Z,10Z)-Hexadecadienoyl-CoA] [chloroplastMembrane] + [GL0201] DG(16:2(7Z,10Z)/16:3(7Z,10Z,13Z)) [chloroplastMembrane] -> CoA [chloroplast] + [GL0301] TG(16:2(7Z,10Z)_16:2(7Z,10Z)_16:3(7Z,10Z,13Z)) [plastoglobuli] | several | 2.3.1.- | PES1 [At1g54570] or PES2 [At3g26840] | -
phytyl ester synthase | [FA0706] 16:0-acp [Hexadecanoyl-[acyl-carrier-protein]] [chloroplast] + [GL0201] DG(16:2(7Z,10Z)/16:3(7Z,10Z,13Z)) [chloroplastMembrane] -> holo-[acyl-carrier-protein] [chloroplast] + [GL0301] TG(16:2(7Z,10Z)/16:3(7Z,10Z,13Z)/16:0) [plastoglobuli] | several | 2.3.1.- | PES1 [At1g54570] or PES2 [At3g26840] | -
phytyl ester synthase | [FA0705] CoA 16:3(7Z,10Z,13Z) [(7Z,10Z,13Z)-Hexadecatrienoyl-CoA] [chloroplastMembrane] + [GL0201] DG(16:2(7Z,10Z)/16:3(7Z,10Z,13Z)) [chloroplastMembrane] -> CoA [chloroplast] + [GL0301] TG(16:2(7Z,10Z)/16:3(7Z,10Z,13Z)/16:3(7Z,10Z,13Z)) [plastoglobuli] | several | 2.3.1.- | PES1 [At1g54570] or PES2 [At3g26840] | -

Subsystem: lipid remodeling, cold stress